Lactobacillus plantarum strain FlyG2.1.8 (Tjmoutinho/Lactobacillus): Streptomycin biosynthesis
Organism: Lactiplantibacillus plantarum
7 reactions and 10 genes.
The model file names no subsystems; reactions are grouped by the subsystem or pathway that their identifiers have in BiGG, VMH, KEGG or MetaCyc, so a group may be only a fragment of its pathway.

reaction | equation | compartment | EC | gene rule | PMID
rxn01675_c: dTTP:alpha-D-glucose-1-phosphate thymidylyltransferase | Glucose-1-phosphate + TTP ⇌ PPi + dTDPglucose | cytosol | 2.7.7.24 | 1590_._603_._peg_._1179 | -
rxn01997_c: dTDPglucose 4,6-hydro-lyase | dTDPglucose → H2O + dTDP-4-oxo-6-deoxy-D-glucose | cytosol | 4.2.1.46 | 1590_._603_._peg_._1177 or 1590_._603_._peg_._1186 or 1590_._603_._peg_._1190 | -
rxn02000_c: dTDP-4-dehydro-6-deoxy-D-glucose 3,5-epimerase | dTDP-4-oxo-6-deoxy-D-glucose ⇌ dTDP-4-oxo-L-rhamnose | cytosol | 5.1.3.13 | 1590_._603_._peg_._1178 | -
rxn02003_c: dTDP-6-deoxy-L-mannose:NADP+ 4-oxidoreductase | NADP + dTDP-rhamnose ⇌ NADPH + H+ + dTDP-4-oxo-L-rhamnose | cytosol | 1.1.1.133 | 1590_._603_._peg_._1176 or 1590_._603_._peg_._1176 | -
rxn00883_c: 1D-myo-Inositol 3-phosphate phosphohydrolase | H2O + Inositol 3-phosphate → Phosphate + L-Inositol | cytosol | 3.1.3.25 | 1590_._603_._peg_._580 | -
rxn01593_c: ATP:streptomycin 6-phosphotransferase | ATP + Streptomycin ⇌ ADP + Streptomycin 6-phosphate | cytosol | 2.7.1.72 | 1590_._603_._peg_._3190 or 1590_._603_._peg_._714 | -
rxn00216_c: ATP:D-glucose 6-phosphotransferase | ATP + D-Glucose ⇌ ADP + H+ + D-glucose-6-phosphate | cytosol | 2.7.1.1, 2.7.1.2 | 1590_._603_._peg_._456 | -

Genes: 1590_._603_._peg_._1178, 1590_._603_._peg_._1177, 1590_._603_._peg_._1186, 1590_._603_._peg_._1190, 1590_._603_._peg_._1179, 1590_._603_._peg_._580, 1590_._603_._peg_._3190, 1590_._603_._peg_._714, 1590_._603_._peg_._456, 1590_._603_._peg_._1176